Lactobacillus jensenii SJ-7A-US (Tjmoutinho/Lactobacillus): Cysteine and methionine metabolism
Organism: Lactobacillus jensenii
6 reactions and 4 genes.
The model file names no subsystems; reactions are grouped by the subsystem or pathway that their identifiers have in BiGG, VMH, KEGG or MetaCyc, so a group may be only a fragment of its pathway.

1. Methylthioadenosine methylthioribohydrolase (rxn01021_c), EC 3.2.2.16, 3.2.2.9
   H2O + 5-Methylthioadenosine <=> Adenine + 5-Methylthio-D-ribose  (cytosol)
   Genes: 575607_._3_._peg_._614 and 575607_._3_._peg_._614

2. S-Adenosyl-L-homocysteine homocysteinylribohydrolase (rxn00143_c), EC 3.2.2.9
   H2O + S-Adenosyl-homocysteine <=> Adenine + S-Ribosylhomocysteine  (cytosol)
   Genes: 575607_._3_._peg_._614 and 575607_._3_._peg_._614

3. L-Cysteine hydrogen-sulfide-lyase (deaminating; pyruvate-forming) (rxn00566_c), EC 4.1.99.1, 4.4.1.1, 4.4.1.28
   H2O + L-Cysteine => NH3 + Pyruvate + H+ + H2S  (cytosol)
   Genes: 575607_._3_._peg_._1328

4. ATP:L-methionine S-adenosyltransferase (rxn00126_c), EC 2.5.1.6
   H2O + ATP + L-Methionine => Phosphate + PPi + S-Adenosyl-L-methionine + H+  (cytosol)
   Genes: 575607_._3_._peg_._464

5. 3-Mercaptolactate:NAD+ oxidoreductase (rxn02228_c), EC 1.1.1.27
   NAD + 3-Mercaptolactate <=> NADH + H+ + Mercaptopyruvate  (cytosol)
   Genes: 575607_._3_._peg_._7

6. S-Adenosyl-L-homocysteine hydrolase (rxn00141_c), EC 3.3.1.1
   H2O + S-Adenosyl-homocysteine => Homocysteine + Adenosine  (cytosol)